Vitamin B12 metabolism in Streptococcus agalactiae MRI Z1 198
Subsystem of AGORA2 Streptococcus agalactiae MRI Z1 198, a genome-scale metabolic model of Streptococcus agalactiae MRI Z1 198, version 2.01. It holds 10 reactions.

1. Cobinamide adenyltransferase, EC 2.5.1.17
   ATP + Cobinamide + H+ <=> Adenosyl cobinamide + triphosphate(5-)  (cytosol)
   MetaNetX MNXR81868

2. Adenosyl cobinamide kinase, EC 2.7.1.156
   Adenosyl cobinamide + ATP => Adenosyl cobinamide phosphate + ADP + H+  (cytosol)
   MetaNetX MNXR81559

3. Adenosyl cobinamide phosphate guanyltransferase, EC 2.7.1.156
   Adenosyl cobinamide phosphate + GTP + H+ => Adenosine-GDP-cobinamide + Diphosphate  (cytosol)
   MetaNetX MNXR356

4. Adenosylcobalamin 5-phosphate synthase, EC 3.1.3.73
   Adenosine-GDP-cobinamide + N1-(alpha-D-ribosyl)-5,6-dimethylbenzimidazole => Adenosylcobalamin + GMP + H+  (cytosol)
   MetaNetX MNXR81563

5. Oxygen Independent coproporphyrinogen-III oxidase, EC 1.3.99.22
   2 S-Adenosyl-L-methionine + Coproporphyrinogen III => 2 CO2 + 2 5-Deoxyadenosine + 2 L-methionine + Protoporphyrinogen IX  (cytosol)
   MetaNetX MNXR1273

6. protoporphyrinogen oxidase (anaerobic), EC 1.3.3.4
   3 Fumarate + Protoporphyrinogen IX => Protoporphyrin + 3 Succinate  (cytosol)
   MetaNetX MNXR69778

7. alpha-ribazole 5-phosphate phosphatase, EC 3.1.3.-
   N1-(5-Phospho-alpha-D-ribosyl)-5,6-dimethylbenzimidazole + H2O => phosphate + N1-(alpha-D-ribosyl)-5,6-dimethylbenzimidazole  (cytosol)
   MetaNetX MNXR4671

8. uroporphyrinogen methyltransferase, EC 2.1.1.107
   2 S-Adenosyl-L-methionine + Uroporphyrinogen III => 2 S-Adenosyl-L-homocysteine + dihydrosirohydrochlorin + H+  (cytosol)
   MetaNetX MNXR5286

9. sirohydrochlorin dehydrogenase (NAD), EC 1.3.1.76, 2.1.1.107
   dihydrosirohydrochlorin + NAD+ => H+ + NADH + sirohydrochlorin  (cytosol)
   MetaNetX MNXR69898

10. sirohydrochlorin ferrochelatase, EC 2.1.1.107, 1.3.1.76, 4.99.1.4
   Fe2+ + sirohydrochlorin => 3 H+ + Siroheme  (cytosol)
   MetaNetX MNXR69900